Pentose phosphate pathway in Carnobacterium maltaromaticum
Subsystem of Carnobacterium_maltaromaticum_A40_bc84__testmultiplegenomes.RAST.fbamodel (TheMEMOLab/SalmonMicrobialGenomeAtlas_SMGA), a genome-scale metabolic model of Carnobacterium maltaromaticum. It holds 13 reactions and 20 genes.
The model file names no subsystems; reactions are grouped by the subsystem or pathway that their identifiers have in BiGG, VMH, KEGG or MetaCyc, so a group may be only a fragment of its pathway.

1. 6-Phospho-D-glucono-1,5-lactone lactonohydrolase (rxn01476_c0), EC 3.1.1.31
   H2O + 6-phospho-D-glucono-1-5-lactone -> H+ + 6-Phospho-D-gluconate  (cytosol_0)
   Genes: Carnobacterium_maltaromaticum_A40_bc84__testmultiplegenomes.RAST.CDS.909 or Carnobacterium_maltaromaticum_A40_bc84__testmultiplegenomes.RAST.CDS.907 or Carnobacterium_maltaromaticum_A40_bc84__testmultiplegenomes.RAST.CDS.908

2. 6-Phospho-D-gluconate:NADP+ 2-oxidoreductase (decarboxylating) (rxn01115_c0), EC 1.1.1.351, 1.1.1.44
   NADP + 6-Phospho-D-gluconate -> NADPH + CO2 + D-Ribulose5-phosphate  (cytosol_0)
   Genes: (Carnobacterium_maltaromaticum_A40_bc84__testmultiplegenomes.RAST.CDS.685 or Carnobacterium_maltaromaticum_A40_bc84__testmultiplegenomes.RAST.CDS.2429 or Carnobacterium_maltaromaticum_A40_bc84__testmultiplegenomes.RAST.CDS.686) or (Carnobacterium_maltaromaticum_A40_bc84__testmultiplegenomes.RAST.CDS.2429 or Carnobacterium_maltaromaticum_A40_bc84__testmultiplegenomes.RAST.CDS.686 or Carnobacterium_maltaromaticum_A40_bc84__testmultiplegenomes.RAST.CDS.685)

3. D ribose 5 phosphate aldose ketose isomerase (rxn00777_c0), EC 5.3.1.6
   ribose-5-phosphate <-> D-Ribulose5-phosphate  (cytosol_0)
   Genes: Carnobacterium_maltaromaticum_A40_bc84__testmultiplegenomes.RAST.CDS.696

4. D-Ribulose-5-phosphate 3-epimerase (rxn01116_c0), EC 5.1.3.1
   D-Ribulose5-phosphate <-> D-Xylulose5-phosphate  (cytosol_0)
   Genes: Carnobacterium_maltaromaticum_A40_bc84__testmultiplegenomes.RAST.CDS.1688

5. Sedoheptulose 7 phosphate D glyceraldehyde 3 phosphate glycolaldehyde transferase (rxn01200_c0), EC 2.2.1.1
   Glyceraldehyde3-phosphate + Sedoheptulose7-phosphate <-> ribose-5-phosphate + D-Xylulose5-phosphate  (cytosol_0)
   Genes: Carnobacterium_maltaromaticum_A40_bc84__testmultiplegenomes.RAST.CDS.2221 or Carnobacterium_maltaromaticum_A40_bc84__testmultiplegenomes.RAST.CDS.2220

6. ATP D ribose 5 phosphate diphosphotransferase (rxn00770_c0), EC 2.7.6.1
   ATP + ribose-5-phosphate <-> AMP + H+ + PRPP  (cytosol_0)
   Genes: Carnobacterium_maltaromaticum_A40_bc84__testmultiplegenomes.RAST.CDS.208 or Carnobacterium_maltaromaticum_A40_bc84__testmultiplegenomes.RAST.CDS.546

7. D-Ribose 1,5-phosphomutase (rxn00778_c0), EC 5.4.2.2, 5.4.2.7
   Ribose 1-phosphate <-> ribose-5-phosphate  (cytosol_0)
   Genes: Carnobacterium_maltaromaticum_A40_bc84__testmultiplegenomes.RAST.CDS.1751 or Carnobacterium_maltaromaticum_A40_bc84__testmultiplegenomes.RAST.CDS.3146

8. ATP:D-Gluconate 6-phosphotransferase (rxn01275_c0), EC 2.7.1.12
   ATP + GLCN -> ADP + H+ + 6-Phospho-D-gluconate  (cytosol_0)
   Genes: Carnobacterium_maltaromaticum_A40_bc84__testmultiplegenomes.RAST.CDS.687

9. ATP:D-ribose 5-phosphotransferase (rxn00772_c0), EC 2.7.1.15
   ATP + D-Ribose -> ADP + H+ + ribose-5-phosphate  (cytosol_0)
   Genes: Carnobacterium_maltaromaticum_A40_bc84__testmultiplegenomes.RAST.CDS.3240

10. 2-Deoxy-D-ribose 1-phosphate 1,5-phosphomutase (rxn01986_c0), EC 5.4.2.7
   deoxyribose-1-phosphate <-> deoxyribose-5-phosphate  (cytosol_0)
   Genes: Carnobacterium_maltaromaticum_A40_bc84__testmultiplegenomes.RAST.CDS.1751 or Carnobacterium_maltaromaticum_A40_bc84__testmultiplegenomes.RAST.CDS.3146

11. 2 deoxy D ribose 5 phosphate acetaldehyde lyase D glyceraldehyde 3 phosphate forming (rxn00784_c0), EC 4.1.2.4
   deoxyribose-5-phosphate <-> Acetaldehyde + Glyceraldehyde3-phosphate  (cytosol_0)
   Genes: Carnobacterium_maltaromaticum_A40_bc84__testmultiplegenomes.RAST.CDS.3156 or Carnobacterium_maltaromaticum_A40_bc84__testmultiplegenomes.RAST.CDS.2064 or Carnobacterium_maltaromaticum_A40_bc84__testmultiplegenomes.RAST.CDS.4290

12. sedoheptulose 7 phosphate D glyceraldehyde 3 phosphate glyceronetransferase (rxn01333_c0), EC 2.2.1.2
   Glyceraldehyde3-phosphate + Sedoheptulose7-phosphate <-> D-fructose-6-phosphate + D-Erythrose4-phosphate  (cytosol_0)
   Genes: Carnobacterium_maltaromaticum_A40_bc84__testmultiplegenomes.RAST.CDS.284

13. Deoxyribokinase (rxn01987_c0), EC 2.7.1.15
   ADP + H+ + deoxyribose-5-phosphate <-> ATP + Thyminose  (cytosol_0)
   Genes: Carnobacterium_maltaromaticum_A40_bc84__testmultiplegenomes.RAST.CDS.3240